Lahtvee2016 - Automatically generated model for S. cerevisiae - osmo200_2 (BioModels MODEL1511100010): Glutamate metabolism (aminosugars metabolism)
Organism: Saccharomyces cerevisiae
12 reactions.

1. Hypothetical enzyme
   NAD(+) + (S)-1-pyrroline-5-carboxylate + 2 H2O => NADH + L-glutamate  (mitochondria)

2. Delta-1-pyrroline-5-carboxylate dehydrogenase, mitochondrial, EC 1.5.1.12
   NADP(+) + L-glutamate 5-semialdehyde + H2O => NADPH + L-glutamate  (mitochondria)

3. Glutamate decarboxylase, EC 4.1.1.15
   L-glutamate => gamma-aminobutyrate + CO2  (cytosol)

4. 4-aminobutyrate aminotransferase, EC 2.6.1.19
   gamma-aminobutyrate + 2-oxoglutarate => succinate semialdehyde + L-glutamate  (cytosol)

5. NAD-specific glutamate dehydrogenase, EC 1.4.1.2
   NAD(+) + L-glutamate + H2O => NADH + 2-oxoglutarate + NH3  (cytosol)

6. NADP-specific glutamate dehydrogenase 1, EC 1.4.1.4
   NADPH + 2-oxoglutarate + NH3 => NADP(+) + L-glutamate + H2O  (cytosol)

7. Glutamine synthetase, EC 6.3.1.2
   ATP + L-glutamate + NH3 => ADP + L-glutamine + phosphate  (cytosol)

8. Glucosamine--fructose-6-phosphate aminotransferase [isomerizing], EC 2.6.1.16
   L-glutamine + beta-D-fructofuranose 6-phosphate => L-glutamate + D-glucosamine 6-phosphate  (cytosol)

9. Glucosamine-6-phosphate deaminase, EC 5.3.1.10
   D-glucosamine 6-phosphate + H2O => beta-D-fructofuranose 6-phosphate + NH3  (cytosol)

10. Glutamate synthase [NADH], EC 1.4.1.14
   NADH + L-glutamine + 2-oxoglutarate => NAD(+) + 2 L-glutamate  (cytosol)

11. Glutaminase A, EC 3.5.1.2
   L-glutamine + H2O => L-glutamate + NH3  (cytosol)

12. Succinate-semialdehyde dehydrogenase [NADP+], EC 1.2.1.16
   NADP(+) + succinate semialdehyde + H2O => NADPH + succinate  (cytosol)